Lactobacillus paracasei subsp. paracasei DSM 5622 (Tjmoutinho/Lactobacillus): Citrate cycle (TCA cycle)
Organism: Lacticaseibacillus paracasei subsp. paracasei ATCC 25302 = DSM 5622 = JCM 8130
3 reactions and 2 genes.
The model file names no subsystems; reactions are grouped by the subsystem or pathway that their identifiers have in BiGG, VMH, KEGG or MetaCyc, so a group may be only a fragment of its pathway.

- L-Malate ⇌ H2O + Fumarate in the cytosol. (S)-malate hydro-lyase (fumarate-forming) (EC 4.2.1.2), encoded by 1423829_._3_._peg_._1400.
- Lipoamide + 3-Carboxy-1-hydroxypropyl-ThPP ⇌ TPP + S-Succinyldihydrolipoamide in the cytosol. 3-Carboxy-1-hydroxypropyl-ThPP:lipoamde (EC 1.2.4.2), encoded by 1423829_._3_._peg_._440.
- 2-Oxoglutarate + TPP + H+ → CO2 + 3-Carboxy-1-hydroxypropyl-ThPP in the cytosol. 2-Oxoglutarate:Thiamin diphosphate 2-oxidoreductase(decarboxylating (EC 1.2.4.2), encoded by 1423829_._3_._peg_._440.